One subsystem of KBase model GCF_000007485.1, a genome-scale metabolic model of Tropheryma whipplei str. Twist: 3 reactions and 2 genes.
The model file names no subsystems; reactions are grouped by the subsystem or pathway that their identifiers have in BiGG, VMH, KEGG or MetaCyc, so a group may be only a fragment of its pathway.

- ATP + L-Alanine + UDP-MurNAc => ADP + Phosphate + H+ + UDP-N-acetylmuramoyl-L-alanine in the cytosol. UDP-N-acetylmuramate:L-alanine ligase (ADP-forming) (EC 6.3.2.8), encoded by TWT_RS01415.
- ATP + D-Glutamate + UDP-N-acetylmuramoyl-L-alanine => ADP + Phosphate + H+ + UDP-N-acetylmuramoyl-L-alanyl-D-glutamate in the cytosol. UDP-N-acetylmuramoyl-L-alanine:D-glutamate ligase(ADP-forming) (EC 6.3.2.9), encoded by TWT_RS01400.
- L-Glutamate => D-Glutamate in the cytosol. glutamate racemase (EC 5.1.1.3), no gene assigned.

Subsystem: D-Glutamine and D-glutamate metabolism